blankName (saracardoso/Metabolic_Models): Chondroitin sulfate degradation
Organism: Homo sapiens
44 reactions and 17 genes.

- chondroitin sulfate A (GalNAc4S-GlcA) proteoglycan + H2O → [protein]-L-serine + chondroitin sulfate A (GalNAc4S-GlcA), free chain in the lysosome. MAR07501, no gene assigned.
- chondroitin sulfate A (GalNAc4S-GlcA), free chain + H2O → chondroitin sulfate A (GalNAc4S-GlcA), degradation product 1 + H+ + sulfate in the lysosome. MAR07502 (EC 3.1.6.12), encoded by ARSB.
- chondroitin sulfate A (GalNAc4S-GlcA), degradation product 1 + H2O → chondroitin sulfate A (GalNAc4S-GlcA), degradation product 2 + N-acetylgalactosamine in the lysosome. MAR07504 (EC 3.2.1.52), encoded by HEXB or HEXD or HEXA.
- chondroitin sulfate A (GalNAc4S-GlcA), degradation product 2 + H2O → chondroitin sulfate A (GalNAc4S-GlcA), degradation product 3 + glucuronate in the lysosome. MAR07505 (EC 3.2.1.31), encoded by KL or GUSB.
- chondroitin sulfate A (GalNAc4S-GlcA), degradation product 3 + H2O → chondroitin sulfate A (GalNAc4S-GlcA), degradation product 4 + H+ + sulfate in the lysosome. MAR07506 (EC 3.1.6.12), encoded by ARSB.
- chondroitin sulfate A (GalNAc4S-GlcA), degradation product 4 + H2O → chondroitin sulfate A (GalNAc4S-GlcA), degradation product 5 + N-acetylgalactosamine in the lysosome. MAR07507 (EC 3.2.1.35, 3.2.1.52), encoded by HEXB or HYAL2 or HYAL4 or SPAM1 or HYAL1 or HEXD or HYAL3 or HEXA.
- chondroitin sulfate A (GalNAc4S-GlcA), degradation product 5 + 4 H2O → D-xylose + 2 galactose + glucuronate + H+ + sulfate in the lysosome. MAR07508, no gene assigned.
- chondroitin sulfate A (GalNAc4S-GlcA), free chain + 2 H2O → chondroitin sulfate A (GalNAc4S-GlcA), degradation product 2 + H+ + N-acetylgalactosamine + sulfate in the lysosome. MAR07503 (EC 3.2.1.35, 3.2.1.52), encoded by HEXB or HYAL2 or HYAL4 or SPAM1 or HYAL1 or HEXD or HYAL3 or HEXA. Closed in the default model.
- chondroitin sulfate B - dermatan sulfate (IdoA2S-GalNAc4S) proteoglycan + H2O → [protein]-L-serine + chondroitin sulfate B - dermatan sulfate (IdoA2S-GalNAc4S), free chain in the lysosome. MAR07513, no gene assigned.
- chondroitin sulfate B - dermatan sulfate (IdoA2S-GalNAc4S), free chain + H2O → chondroitin sulfate B - dermatan sulfate (IdoA2S-GalNAc4S), degradation product 1 + H+ + sulfate in the lysosome. MAR07514 (EC 3.1.6.12), encoded by ARSB.
- chondroitin sulfate B - dermatan sulfate (IdoA2S-GalNAc4S), degradation product 1 + H2O → chondroitin sulfate B - dermatan sulfate (IdoA2S-GalNAc4S), degradation product 2 + N-acetylgalactosamine in the lysosome. MAR07516 (EC 3.2.1.52), encoded by HEXB or HEXD or HEXA.
- chondroitin sulfate B - dermatan sulfate (IdoA2S-GalNAc4S), degradation product 2 + H2O → chondroitin sulfate B - dermatan sulfate (IdoA2S-GalNAc4S), degradation product 3 + H+ + sulfate in the lysosome. MAR07517 (EC 3.1.6.13), encoded by IDS.
- chondroitin sulfate B - dermatan sulfate (IdoA2S-GalNAc4S), degradation product 3 + H2O → chondroitin sulfate A (GalNAc4S-GlcA), degradation product 3 + L-iduronic acid in the lysosome. MAR07518 (EC 3.2.1.76), encoded by IDUA.
- chondroitin sulfate B - dermatan sulfate (IdoA2S-GalNAc4S), free chain + 2 H2O → chondroitin sulfate B - dermatan sulfate (IdoA2S-GalNAc4S), degradation product 2 + H+ + N-acetylgalactosamine + sulfate in the lysosome. MAR07515 (EC 3.2.1.35, 3.2.1.52), encoded by HEXB or HYAL2 or HYAL4 or SPAM1 or HYAL1 or HEXD or HYAL3 or HEXA. Closed in the default model.
- chondroitin sulfate C (GalNAc6S-GlcA) proteoglycan + H2O → [protein]-L-serine + chondroitin sulfate C (GalNAc6S-GlcA), free chain in the lysosome. MAR07525, no gene assigned.
- chondroitin sulfate C (GalNAc6S-GlcA), free chain + H2O → chondroitin sulfate C (GalNAc6S-GlcA), degradation product 1 + H+ + sulfate in the lysosome. MAR07526 (EC 3.1.6.4, 3.2.1.18, 3.2.1.23, 3.4.16.5), encoded by CTSA and GALNS and GLB1 and NEU1.
- chondroitin sulfate C (GalNAc6S-GlcA), degradation product 1 + H2O → chondroitin sulfate C (GalNAc6S-GlcA), degradation product 2 + N-acetylgalactosamine in the lysosome. MAR07528 (EC 3.2.1.52), encoded by HEXB or HEXD or HEXA.
- chondroitin sulfate C (GalNAc6S-GlcA), degradation product 2 + H2O → chondroitin sulfate C (GalNAc6S-GlcA), degradation product 3 + glucuronate in the lysosome. MAR07529 (EC 3.2.1.31), encoded by KL or GUSB.
- chondroitin sulfate C (GalNAc6S-GlcA), degradation product 3 + H2O → chondroitin sulfate C (GalNAc6S-GlcA), degradation product 4 + H+ + sulfate in the lysosome. MAR07530 (EC 3.1.6.4, 3.2.1.18, 3.2.1.23, 3.4.16.5), encoded by CTSA and GALNS and GLB1 and NEU1.
- chondroitin sulfate C (GalNAc6S-GlcA), degradation product 4 + H2O → chondroitin sulfate C (GalNAc6S-GlcA), degradation product 5 + N-acetylgalactosamine in the lysosome. MAR07532 (EC 3.2.1.52), encoded by HEXB or HEXD or HEXA.
- chondroitin sulfate C (GalNAc6S-GlcA), degradation product 5 + 4 H2O → D-xylose + 2 galactose + glucuronate + H+ + sulfate in the lysosome. MAR07533, no gene assigned.
- chondroitin sulfate C (GalNAc6S-GlcA), degradation product 3 + 2 H2O → chondroitin sulfate C (GalNAc6S-GlcA), degradation product 5 + H+ + N-acetylgalactosamine + sulfate in the lysosome. MAR07531 (EC 3.2.1.52), encoded by HEXB or HEXD or HEXA.
- chondroitin sulfate C (GalNAc6S-GlcA), free chain + 2 H2O → chondroitin sulfate C (GalNAc6S-GlcA), degradation product 2 + H+ + N-acetylgalactosamine + sulfate in the lysosome. MAR07527 (EC 3.2.1.52), encoded by HEXB or HEXD or HEXA.
- chondroitin sulfate D (GlcNAc6S-GlcA2S) proteoglycan + H2O → [protein]-L-serine + chondroitin sulfate D (GlcNAc6S-GlcA2S), free chain in the lysosome. MAR07541, no gene assigned.
- chondroitin sulfate D (GlcNAc6S-GlcA2S), free chain + H2O → chondroitin sulfate D (GlcNAc6S-GlcA2S), degradation product 1 + H+ + sulfate in the lysosome. MAR07542 (EC 3.1.6.4, 3.2.1.18, 3.2.1.23, 3.4.16.5), encoded by CTSA and GALNS and GLB1 and NEU1.
- chondroitin sulfate D (GlcNAc6S-GlcA2S), degradation product 1 + H2O → chondroitin sulfate D (GlcNAc6S-GlcA2S), degradation product 2 + N-acetylgalactosamine in the lysosome. MAR07544 (EC 3.2.1.52), encoded by HEXB or HEXD or HEXA.
- chondroitin sulfate D (GlcNAc6S-GlcA2S), degradation product 2 + H2O → chondroitin sulfate D (GlcNAc6S-GlcA2S), degradation product 3 + H+ + sulfate in the lysosome. MAR07545, no gene assigned.
- chondroitin sulfate D (GlcNAc6S-GlcA2S), degradation product 3 + H2O → chondroitin sulfate D (GlcNAc6S-GlcA2S), degradation product 4 + glucuronate in the lysosome. MAR07546 (EC 3.2.1.31), encoded by KL or GUSB.
- chondroitin sulfate D (GlcNAc6S-GlcA2S), degradation product 4 + H2O → chondroitin sulfate D (GlcNAc6S-GlcA2S), degradation product 5 + H+ + sulfate in the lysosome. MAR07547 (EC 3.1.6.4, 3.2.1.18, 3.2.1.23, 3.4.16.5), encoded by CTSA and GALNS and GLB1 and NEU1.
- chondroitin sulfate D (GlcNAc6S-GlcA2S), degradation product 5 + H2O → chondroitin sulfate D (GlcNAc6S-GlcA2S), degradation product 6 + N-acetylgalactosamine in the lysosome. MAR07549 (EC 3.2.1.52), encoded by HEXB or HEXD or HEXA.
- chondroitin sulfate D (GlcNAc6S-GlcA2S), degradation product 6 + H2O → chondroitin sulfate C (GalNAc6S-GlcA), degradation product 5 + H+ + sulfate in the lysosome. MAR07550, no gene assigned.
- chondroitin sulfate D (GlcNAc6S-GlcA2S), degradation product 4 + 2 H2O → chondroitin sulfate D (GlcNAc6S-GlcA2S), degradation product 6 + H+ + N-acetylgalactosamine + sulfate in the lysosome. MAR07548 (EC 3.2.1.52), encoded by HEXB or HEXD or HEXA.
- chondroitin sulfate D (GlcNAc6S-GlcA2S), free chain + 2 H2O → chondroitin sulfate D (GlcNAc6S-GlcA2S), degradation product 2 + H+ + N-acetylgalactosamine + sulfate in the lysosome. MAR07543 (EC 3.2.1.52), encoded by HEXB or HEXD or HEXA.
- chondroitin sulfate E (GalNAc4,6diS-GlcA) proteoglycan + H2O → [protein]-L-serine + chondroitin sulfate E (GalNAc4,6diS-GlcA), free chain in the lysosome. MAR07557, no gene assigned.
- chondroitin sulfate E (GalNAc4,6diS-GlcA), free chain + H2O → chondroitin sulfate E (GalNAc4,6diS-GlcA), degradation product 1 + H+ + sulfate in the lysosome. MAR07558 (EC 3.1.6.12), encoded by ARSB.
- chondroitin sulfate E (GalNAc4,6diS-GlcA), degradation product 1 + H2O → chondroitin sulfate E (GalNAc4,6diS-GlcA), degradation product 2 + H+ + sulfate in the lysosome. MAR07560 (EC 3.1.6.4, 3.2.1.18, 3.2.1.23, 3.4.16.5), encoded by CTSA and GALNS and GLB1 and NEU1.
- chondroitin sulfate E (GalNAc4,6diS-GlcA), degradation product 2 + H2O → chondroitin sulfate E (GalNAc4,6diS-GlcA), degradation product 3 + N-acetylgalactosamine in the lysosome. MAR07561 (EC 3.2.1.52), encoded by HEXB or HEXD or HEXA.
- chondroitin sulfate E (GalNAc4,6diS-GlcA), degradation product 3 + H2O → chondroitin sulfate E (GalNAc4,6diS-GlcA), degradation product 4 + glucuronate in the lysosome. MAR07562 (EC 3.2.1.31), encoded by KL or GUSB.
- chondroitin sulfate E (GalNAc4,6diS-GlcA), degradation product 4 + 3 H2O → chondroitin sulfate E (GalNAc4,6diS-GlcA), degradation product 7 + 2 H+ + N-acetylgalactosamine + 2 sulfate in the lysosome. MAR07563 (EC 3.2.1.52), encoded by HEXB or HEXD or HEXA.
- chondroitin sulfate E (GalNAc4,6diS-GlcA), degradation product 7 + 5 H2O → D-xylose + 2 galactose + glucuronate + 2 H+ + 2 sulfate in the lysosome. MAR07567, no gene assigned.
- chondroitin sulfate E (GalNAc4,6diS-GlcA), degradation product 4 + H2O → chondroitin sulfate E (GalNAc4,6diS-GlcA), degradation product 5 + H+ + sulfate in the lysosome. MAR07564 (EC 3.1.6.12), encoded by ARSB.
- chondroitin sulfate E (GalNAc4,6diS-GlcA), degradation product 5 + H2O → chondroitin sulfate E (GalNAc4,6diS-GlcA), degradation product 6 + H+ + sulfate in the lysosome. MAR07565 (EC 3.4.16.5, 3.2.1.35, 3.1.6.4, 3.2.1.23), encoded by CTSA or HYAL2 or HYAL4 or SPAM1 or HYAL1 or GALNS or GLB1 or HYAL3.
- chondroitin sulfate E (GalNAc4,6diS-GlcA), degradation product 6 + H2O → chondroitin sulfate E (GalNAc4,6diS-GlcA), degradation product 7 + N-acetylgalactosamine in the lysosome. MAR07566 (EC 3.2.1.52), encoded by HEXB or HEXD or HEXA.
- chondroitin sulfate E (GalNAc4,6diS-GlcA), free chain + 3 H2O → chondroitin sulfate E (GalNAc4,6diS-GlcA), degradation product 3 + 2 H+ + N-acetylgalactosamine + 2 sulfate in the lysosome. MAR07559 (EC 3.2.1.35, 3.2.1.52), encoded by HEXB or HYAL2 or HYAL4 or SPAM1 or HYAL1 or HEXD or HYAL3 or HEXA. Closed in the default model.

Genes: ARSB, HEXB, HYAL2, HYAL4, SPAM1, HYAL1, HEXD, HYAL3, HEXA, KL, GUSB, IDS, IDUA, CTSA, GALNS, GLB1, NEU1